SRR9205629.asm1 (Gibbons-Lab/2021_microbiome_course_data): Transport, extracellular
Organism: an organism or community that the file does not name
39 reactions and 30 genes.
The model file names no subsystems; reactions are grouped by the subsystem or pathway that their identifiers have in BiGG, VMH, KEGG or MetaCyc, so a group may be only a fragment of its pathway.

reaction | equation | compartment | EC | gene rule | PMID
L arabinitol transport via passive diffusion | L Arabinitol [extracellular space] <=> L Arabinitol [cytosol] | several | - | - | -
Acetaldehyde reversible transport | Acetaldehyde [extracellular space] <=> Acetaldehyde [cytosol] | several | - | none (spontaneous) | -
Transport of N-Acetyl-L-Glutamate, Diffusion | N-Acetyl-L-glutamate [cytosol] <=> N-Acetyl-L-glutamate [extracellular space] | several | - | - | -
L alanine reversible transport via proton symport | L-Alanine [extracellular space] + H+ [extracellular space] => L-Alanine [cytosol] + H+ [cytosol] | several | - | k141_23_272 | -
Alanine-Sodium symporter | L-Alanine [extracellular space] + Sodium [extracellular space] => L-Alanine [cytosol] + Sodium [cytosol] | several | - | k141_23_272 or k141_52_12 or k141_68_14 | -
L arganine reversible transport via proton symport | L-Arginine [extracellular space] + H+ [extracellular space] => L-Arginine [cytosol] + H+ [cytosol] | several | - | k141_68_14 | -
ARGtiDF | L-Arginine [extracellular space] <=> L-Arginine [cytosol] | several | - | k141_68_14 | -
L-asparagine transport in via sodium symport | L-Asparagine [extracellular space] + Sodium [extracellular space] => L-Asparagine [cytosol] + Sodium [cytosol] | several | - | k141_52_12 | -
Benzoate transport (diffusion) | Benzoate [extracellular space] <=> Benzoate [cytosol] | several | - | none (spontaneous) | -
CAATPS | ATP [cytosol] + 2 Calcium [cytosol] + H2O [cytosol] => ADP [cytosol] + 2 Calcium [extracellular space] + H+ [extracellular space] + Phosphate [cytosol] | several | - | k141_24_60 | -
CO2 transporter via diffusion | CO2 [extracellular space] <=> CO2 [cytosol] | several | - | none (spontaneous) | -
Deoxyribose transport via ABC system | ATP [cytosol] + Deoxyribose [extracellular space] + H2O [cytosol] => ADP [cytosol] + Deoxyribose [cytosol] + H+ [cytosol] + Phosphate [cytosol] | several | - | k141_52_168 | -
D lactate transport via proton symport | H+ [extracellular space] + D-Lactate [extracellular space] => H+ [cytosol] + D-Lactate [cytosol] | several | - | k141_68_208 | -
Iron  II  transport | Fe2+ [extracellular space] => Fe2+ [cytosol] | several | - | k141_15_33 or k141_23_279 or k141_52_155 or k141_79_131 or k141_79_55 | -
Glycoaldehydye reversible transport | Glycolaldehyde [extracellular space] <=> Glycolaldehyde [cytosol] | several | - | - | -
D-glucose transport in via proton symport | D-Glucose [extracellular space] + H+ [extracellular space] => D-Glucose [cytosol] + H+ [cytosol] | several | - | k141_11_5 or k141_72_107 | -
Glycolate transport via diffusion | Glycolate [extracellular space] <=> Glycolate [cytosol] | several | - | - | -
Glycolate transport via proton symport, reversible | Glycolate [extracellular space] + H+ [extracellular space] => Glycolate [cytosol] + H+ [cytosol] | several | - | k141_68_208 | -
Glycine reversible transport via proton symport | Glycine [extracellular space] + H+ [extracellular space] => Glycine [cytosol] + H+ [cytosol] | several | - | k141_23_272 | -
Glycine transport via sodium symport | Glycine [extracellular space] + Sodium [extracellular space] => Glycine [cytosol] + Sodium [cytosol] | several | - | k141_52_12 | -
Guanine transport | Guanine [extracellular space] <=> Guanine [cytosol] | several | - | k141_83_34 | -
H2O transport via diffusion | H2O [extracellular space] <=> H2O [cytosol] | several | - | k141_72_107 (can also be spontaneous) | -
Potassium reversible transport  via proton symport | H+ [extracellular space] + Potassium [extracellular space] => H+ [cytosol] + Potassium [cytosol] | several | - | k141_68_200 or k141_79_34 | -
Lactose transport via proton symport | H+ [extracellular space] + Lactose [extracellular space] => H+ [cytosol] + Lactose [cytosol] | several | - | - | -
LYStiDF | L-Lysine [extracellular space] <=> L-Lysine [cytosol] | several | - | k141_68_14 | -
L lactate reversible transport via proton symport | H+ [extracellular space] + L-Lactate [extracellular space] => H+ [cytosol] + L-Lactate [cytosol] | several | - | k141_68_208 | -
D mannose transport in via proton symport | H+ [extracellular space] + D-Mannose [extracellular space] => H+ [cytosol] + D-Mannose [cytosol] | several | - | k141_24_24 or k141_31_7 or k141_44_44 or k141_59_129 | -
Sodium proton antiporter  HNA is 11 | H+ [extracellular space] + Sodium [cytosol] => H+ [cytosol] + Sodium [extracellular space] | several | - | k141_79_124 or k141_79_77 or k141_7_31 or k141_80_28 | -
Ammonia reversible transport | Ammonium [extracellular space] <=> Ammonium [cytosol] | several | - | k141_80_110 | -
NO transport (diffusion) | Nitric oxide [extracellular space] <=> Nitric oxide [cytosol] | several | - | - | -
Ornithine transport via diffusion | Ornithine [extracellular space] <=> Ornithine [cytosol] | several | - | k141_68_14 | -
Heme transport | Protoheme [extracellular space] <=> Protoheme [cytosol] | several | - | - | -
L proline reversible transport via proton symport | H+ [extracellular space] + L-Proline [extracellular space] => H+ [cytosol] + L-Proline [cytosol] | several | - | k141_17_22 | -
Spermidine transport in via proton antiport | H+ [extracellular space] + Spermidine [cytosol] => H+ [cytosol] + Spermidine [extracellular space] | several | - | - | -
Succinate transport via proton symport | H+ [extracellular space] + Succinate [extracellular space] => H+ [cytosol] + Succinate [cytosol] | several | - | k141_10_80 | -
Thymine reversible transport via facilated diffusion | Thymine [extracellular space] <=> Thymine [cytosol] | several | - | k141_83_34 | -
Uracil transport via facilated diffusion | Uracil [extracellular space] <=> Uracil [cytosol] | several | - | k141_59_20 or k141_83_34 | -
Urea transport via facilitate diffusion | Urea [extracellular space] <=> Urea [cytosol] | several | - | k141_22_1 | -
D xylose reversible transport | D-Xylose [extracellular space] <=> D-Xylose [cytosol] | several | - | k141_59_129 or k141_7_42 | -

Genes: k141_23_272, k141_52_12, k141_68_14, k141_24_60, k141_52_168, k141_68_208, k141_15_33, k141_23_279, k141_52_155, k141_79_131, k141_79_55, k141_11_5, k141_72_107, k141_83_34, k141_68_200, k141_79_34, k141_24_24, k141_31_7, k141_44_44, k141_59_129, k141_79_124, k141_79_77, k141_7_31, k141_80_28, k141_80_110, k141_17_22, k141_10_80, k141_59_20, k141_22_1, k141_7_42